GCA_010120595.1 (dienerlab/2026_strain_course): vanillin and vanillate degradation I
Organism: an organism or community that the file does not name
3 reactions and 1 gene.

- H2O + NAD + Vanillin -> 2 H+ + NADH + Vanillate in the cytosol. vanillin:NAD oxidoreductase (EC 1.2.1.67), encoded by CP038020_1_1807. KEGG R05699; MetaNetX MNXR105208.
- NAD + D-glucose-6-phosphate -> H+ + NADH + 6-phospho-D-glucono-1-5-lactone in the cytosol. G6PDH1 (EC 1.2.1.67), encoded by CP038020_1_1807. KEGG R10520; MetaNetX MNXR99906.
- H2O + NAD + Protocatechualdehyde <-> H+ + NADH + Protocatechuate in the cytosol. Vanillin: NAD oxidoreductase (34dhbald) (EC 1.2.1.67), encoded by CP038020_1_1807.